One subsystem of Lactobacillus_plantarum (mifne/co-cultivation-metabolic-atlas), a genome-scale metabolic model of Lactiplantibacillus plantarum WCFS1: 33 reactions and 32 genes.

1. 3-deoxy-D-arabino-heptulosonate 7-phosphate synthetase
   D-Erythrose 4-phosphate + H2O + Phosphoenolpyruvate => 2-Dehydro-3-deoxy-D-arabino-heptonate 7-phosphate + Phosphate  (cytoplasm)
   Genes: COBRAProtein164 [lp_1085]

2. 3-dehydroquinate synthase, EC 4.2.3.4
   2-Dehydro-3-deoxy-D-arabino-heptonate 7-phosphate => 3-Dehydroquinate + Phosphate  (cytoplasm)
   Genes: COBRAProtein268 [lp_1086]

3. 3-dehydroquinate dehydratase
   3-Dehydroquinate <=> 3-Dehydroshikimate + H2O  (cytoplasm)
   Genes: COBRAProtein266 [lp_2798] or COBRAProtein267 [lp_3493]

4. shikimate dehdrogenase
   3-Dehydroshikimate + H+ + Nicotinamide adenine dinucleotide phosphate - reduced <=> Nicotinamide adenine dinucleotide phosphate + Shikimate  (cytoplasm)
   Genes: COBRAProtein739 [lp_1084] or COBRAProtein741 [lp_3498] or COBRAProtein742 [lp_3499] or COBRAProtein740 [lp_3494]

5. shikimate kinase, EC 2.7.1.71
   ATP + Shikimate => ADP + H+ + Shikimate 5-phosphate  (cytoplasm)
   Genes: COBRAProtein743 [lp_2033]

6. 3-phosphoshikimate 1-carboxyvinyltransferase, EC 2.5.1.19
   Phosphoenolpyruvate + Shikimate 5-phosphate <=> 5-O-(1-Carboxyvinyl)-3-phosphoshikimate + Phosphate  (cytoplasm)
   Genes: COBRAProtein676 [lp_2035]

7. chorismate synthase, EC 4.2.3.5
   5-O-(1-Carboxyvinyl)-3-phosphoshikimate => Chorismate + Phosphate  (cytoplasm)
   Genes: COBRAProtein165 [lp_2037]

8. anthranilate synthase
   Chorismate + L-Glutamine => Anthranilate + L-Glutamate + H+ + Pyruvate  (cytoplasm)
   Genes: COBRAProtein97 [lp_1652] and COBRAProtein98 [lp_1653]

9. anthranilate phosphoribosyltransferase, EC 2.4.2.18
   Anthranilate + 5-Phospho-alpha-D-ribose 1-diphosphate => Diphosphate + N-(5-Phospho-D-ribosyl)anthranilate  (cytoplasm)
   Genes: COBRAProtein96 [lp_1654]

10. phosphoribosylanthranilate isomerase, EC 5.3.1.24
   N-(5-Phospho-D-ribosyl)anthranilate <=> 1-(2-Carboxyphenylamino)-1-deoxy-D-ribulose 5-phosphate  (cytoplasm)
   Genes: COBRAProtein664 [lp_1656]

11. indole-3-glycerol-phosphate synthase, EC 4.1.1.48
   1-(2-Carboxyphenylamino)-1-deoxy-D-ribulose 5-phosphate + H+ => C-(3-Indolyl)-glycerol 3-phosphate + CO2 + H2O  (cytoplasm)
   Genes: COBRAProtein451 [lp_1655]

12. indole-3-glycerol-phosphate lyase, EC 4.1.2.8, 4.2.1.20
   C-(3-Indolyl)-glycerol 3-phosphate <=> Glyceraldehyde 3-phosphate + Indole  (cytoplasm)
   Genes: COBRAProtein827 [lp_1657] and COBRAProtein828 [lp_1658]

13. tryptophan synthase subunit beta, EC 4.2.1.122, 4.2.1.20
   Indole + L-Serine => H2O + L-Tryptophan  (cytoplasm)
   Genes: COBRAProtein827 [lp_1657] and COBRAProtein828 [lp_1658]

14. aromatic amino acid aminotransferase phenylalanine
   Indolepyruvate + L-Phenylalanine <=> Phenylpyruvate + L-Tryptophan  (cytoplasm)
   Genes: COBRAProtein446 [lp_2551]

15. phenylalanine transaminase
   2-Oxoglutarate + L-Phenylalanine <=> L-Glutamate + Phenylpyruvate  (cytoplasm)
   Genes: COBRAProtein85 [lp_1280] or COBRAProtein86 [lp_2684] or COBRAProtein120 [lp_1739] or COBRAProtein446 [lp_2551]

16. tyrosine transaminase, EC 2.6.1.1, 2.6.1.5, 2.6.1.57
   2-Oxoglutarate + L-Tyrosine <=> 3-(4-Hydroxyphenyl)pyruvate + L-Glutamate  (cytoplasm)
   Genes: COBRAProtein446 [lp_2551]

17. aromatic amino acid aminotransferase tyrosine
   4-Methyl-2-oxopentanoate + L-Tyrosine <=> 3-(4-Hydroxyphenyl)pyruvate + L-Leucine  (cytoplasm)
   Genes: COBRAProtein668 [lp_2552]

18. aromatic amino acid aminotransferase tyrosine
   (S)-3-Methyl-2-oxopentanoate + L-Tyrosine <=> 3-(4-Hydroxyphenyl)pyruvate + L-Isoleucine  (cytoplasm)
   Genes: COBRAProtein666 [lp_2553]

19. aromatic amino acid aminotransferase tyrosine
   Indolepyruvate + L-Tyrosine <=> 3-(4-Hydroxyphenyl)pyruvate + L-Tryptophan  (cytoplasm)
   Genes: COBRAProtein449 [lp_2554]

20. aromatic amino acid aminotransferase tyrosine
   Phenylpyruvate + L-Tyrosine <=> 3-(4-Hydroxyphenyl)pyruvate + L-Phenylalanine  (cytoplasm)
   Genes: COBRAProtein781 [lp_2555]

21. aromatic amino acid aminotransferase phenylalanine
   4-Methyl-2-oxopentanoate + L-Phenylalanine <=> L-Leucine + Phenylpyruvate  (cytoplasm)
   Genes: COBRAProtein446 [lp_2551]

22. aromatic amino acid aminotransferase tryptophan
   4-Methyl-2-oxopentanoate + L-Tryptophan <=> Indolepyruvate + L-Leucine  (cytoplasm)
   Genes: COBRAProtein85 [lp_1280] or COBRAProtein120 [lp_1739] or COBRAProtein446 [lp_2551]

23. aromatic amino acid aminotransferase tryptophan
   (S)-3-Methyl-2-oxopentanoate + L-Tryptophan <=> L-Isoleucine + Indolepyruvate  (cytoplasm)
   Genes: COBRAProtein85 [lp_1280] or COBRAProtein120 [lp_1739] or COBRAProtein446 [lp_2551]

24. aromatic amino acid aminotransferase phenylalanine
   (S)-3-Methyl-2-oxopentanoate + L-Phenylalanine <=> L-Isoleucine + Phenylpyruvate  (cytoplasm)
   Genes: COBRAProtein446 [lp_2551]

25. Phenylpyruvate decarboxylase
   H+ + Phenylpyruvate => CO2 + Phenylacetaldehyde  (cytoplasm)
   Genes: COBRAProtein173 [lp_3665]

26. phenylpyruvate oxidation (chemical)
   O2 + Phenylpyruvate => Benzaldehyde + H+ + Oxalate  (cytoplasm)

27. aromatic amino acid aminotransferase
   L-Glutamate + keto-Phenylpyruvate <=> 2-Oxoglutarate + L-Phenylalanine  (cytoplasm)
   Genes: COBRAProtein860 [lp_3207] or COBRAProtein85 [lp_1280]

28. chorismate mutase, EC 5.4.99.5
   Chorismate => Prephenate  (cytoplasm)
   Genes: COBRAProtein164 [lp_1085]

29. Prephenate dehydratase
   H+ + Prephenate => CO2 + H2O + Phenylpyruvate  (cytoplasm)
   Genes: COBRAProtein637 [lp_2036]

30. prephenate dehydrogenase, EC 1.3.1.12
   Nicotinamide adenine dinucleotide + Prephenate => 3-(4-Hydroxyphenyl)pyruvate + CO2 + Nicotinamide adenine dinucleotide - reduced  (cytoplasm)
   Genes: COBRAProtein660 [lp_2034]

31. shikimate:NAD+ 3-oxidoreductase
   3-Dehydroshikimate + H+ + Nicotinamide adenine dinucleotide - reduced => Nicotinamide adenine dinucleotide + Shikimate  (cytoplasm)
   Genes: COBRAProtein739 [lp_1084]

32. Indole 3 acetamide amidohydrolase, EC 3.5.1.4
   H2O + Indole 3 acetamide => Indole 3 acetate + Ammonium  (cytoplasm)
   Genes: COBRAProtein836 [lp_0433]

33. 2-keto-4-pentenoate hydratase, EC 4.2.1.80
   H2O + 2-Oxopent-4-enoate <=> 4-Hydroxy-2-oxopentanoate  (cytoplasm)
   Genes: COBRAProtein11 [lp_3666]

Genes: COBRAProtein96, COBRAProtein97, COBRAProtein98, COBRAProtein164, COBRAProtein165, COBRAProtein266, COBRAProtein267, COBRAProtein268, COBRAProtein451, COBRAProtein637, COBRAProtein85, COBRAProtein86, COBRAProtein120, COBRAProtein446, COBRAProtein173, COBRAProtein660, COBRAProtein664, COBRAProtein676, COBRAProtein739, COBRAProtein741, COBRAProtein742, COBRAProtein740, COBRAProtein743, COBRAProtein668, COBRAProtein666, COBRAProtein449, COBRAProtein781, COBRAProtein827, COBRAProtein828, COBRAProtein836, COBRAProtein860, COBRAProtein11

Subsystem: Phenylalanine, tyrosine and tryptophan biosynthesis